cis-genanyl-CoA degradation in an organism or community that the file does not name
Subsystem of ecoli (jotech/gapseq), a genome-scale metabolic model of an organism or community that the file does not name. It holds 7 reactions and 11 genes.

- 3-Hydroxy-3-(4-methylpent-3-en-1-yl)glutaryl-CoA <=> Acetate + 7-Methyl-3-oxo-6-octenoyl-CoA in the cytosol. 3-hydroxy-3-(4-methylpent-3-en-1-yl)glutaryl-CoA acetate-lyase (7-methyl-3-oxooct-6-enoyl-CoA-forming) (EC 4.1.3.4), no gene assigned.
- ATP + CoA + Acetate => PPi + H+ + AMP + Acetyl-CoA in the cytosol. Acetate:CoA ligase (AMP-forming) (EC 6.2.1.1), encoded by NP_414869.1 or NP_418493.1.
- CoA + 7-Methyl-3-oxo-6-octenoyl-CoA <=> Acetyl-CoA + 5-Methylhex-4-enoyl-CoA in the cytosol. 7-methyl-3-oxo-6-octenoyl-CoA:acetyl-CoA C-acyltransferase (EC 2.3.1.16, 2.3.1.9), encoded by NP_415915.1 or NP_416728.1 or NP_416844.1 or NP_417321.2 or YP_026272.1.
- CoA + 5-Methyl-3-oxo-4-hexenoyl-CoA <=> H+ + Acetyl-CoA + Dimethylacryloyl-CoA in the cytosol. 3-methylcrotonyl-CoA:acetyl-CoA C-acyltransferase (EC 2.3.1.16, 2.3.1.9), encoded by NP_415915.1 or NP_416728.1 or NP_416844.1 or NP_417321.2 or YP_026272.1.
- ATP + Acetate => PPi + Acetyl adenylate in the cytosol. ATP:acetate adenylyltransferase (EC 6.2.1.1), encoded by NP_414869.1 or NP_418493.1.
- CoA + Acetyl adenylate => H+ + AMP + Acetyl-CoA in the cytosol. acetyl adenylate:CoA acetyltransferase (EC 6.2.1.1), encoded by NP_414869.1 or NP_418493.1.
- H2O + (2E)-5-Methylhexa-2,4-dienoyl-CoA <=> 3-Hydroxy-5-methylhex-4-enoyl-CoA in the cytosol. 3-hydroxy-5-methylhex-4-enoyl-CoA hydro-lyase (EC 4.2.1.17), encoded by NP_415911.1 or NP_415912.1 or NP_416843.1 or NP_418288.1.

Genes: NP_414869.1, NP_418493.1, NP_415915.1, NP_416728.1, NP_416844.1, NP_417321.2, YP_026272.1, NP_415911.1, NP_415912.1, NP_416843.1, NP_418288.1